One subsystem of reduced_model_S26 (LewisLabUCSD/iCHO3K), a genome-scale metabolic model of an organism or community that the file does not name: 21 reactions and 25 genes.

- 2-oxoglutarate + 3-sulfino-l-alanine -> l-glutamate(1-) + 3-sulfinopyruvate in the cytosol. 3-sulfino-alanine transaminase (irreversible) (EC 2.6.1.1), encoded by Got1.
- h2o + 3-sulfinopyruvate -> H+ + pyruvate + sulfite in the cytosol. 3-sulfinopyruvate hydrolase (spotaneous reaction) (EC 3.13.1), no gene assigned.
- h2o [cytosol] + sulfite [cytosol] + 2 ferricytochrome c [mitochondrion] -> 2 H+ [cytosol] + 2 ferrocytochrome c [mitochondrion] + sulfate [cytosol]. sulfite oxidase (EC 1.8.2.1), encoded by Suox.
- 2-oxoglutarate + l-cysteine <-> l-glutamate(1-) + mercaptopyruvate in the cytosol. cysteine transaminase (EC 2.6.1.1, 2.6.1.3), encoded by Got1.
- 2-oxoglutarate + l-cysteate <-> l-glutamate(1-) + 3-sulfopyruvate in the cytosol. L-Cysteate:2-oxoglutarate aminotransferase (EC 2.6.1.1), encoded by Got1.
- NAD+ + (s)-3-sulfonatolactate(2-) <-> H+ + NADH + 3-sulfopyruvate in the cytosol. L-sulfolactate dehydrogenase (NAD+) (EC 1.1.1.310), encoded by Mdh1 or Mdh1b.
- mercaptopyruvate + hydrogen cyanide -> H+ + pyruvate + thiocyanate in the cytosol. 3-mercaptopyruvate sulfurtransferase (EC 2.8.1.2), encoded by Mpst.
- 2-oxoglutarate + 3-sulfino-l-alanine -> l-glutamate(1-) + 3-sulfinopyruvate in the mitochondrion. 3-sulfino-alanine transaminase (irreversible), mitochondrial (EC 2.6.1.1), encoded by Got2.
- h2o + 3-sulfinopyruvate -> pyruvate + H+ + sulfite in the mitochondrion. 3-sulfinopyruvate hydrolase (spotaneous reaction), mitochondrial (EC 3.13.1), no gene assigned.
- sulfite + 3-mercaptopyruvate -> pyruvate + thiosulfate in the mitochondrion. 3-Mercaptopyruvate:Cyanide Sulfurtransferase, encoded by Mpst or Tst.
- h2o + o2 + sulfite -> hydrogen peroxide + sulfate in the mitochondrion. Sulfite:oxygen oxidoreductase Sulfur metabolism EC:1.8.3.1, encoded by Suox.
- 2-oxoglutarate + l-cysteine <-> l-glutamate(1-) + 3-mercaptopyruvate in the mitochondrion. cysteine transaminase (mitochondrial) (EC 2.6.1.1, 2.6.1.3), encoded by Got2.
- s-adenosyl-l-methionine + DNA -> s-adenosyl-l-homocysteine + dna 5-methylcytosine + H+ in the nucleus. DNA (cytosine-5-)-methyltransferase, nucleus (EC 2.1.1.37), encoded by Dnmt1 or Trdmt1 or LOC100751727 or Dnmt3a.
- o2 + 1,2-dihydroxy-5-(methylthio)pent-1-en-3-one <-> formate + 4-methylthio-2-oxobutanoate in the cytosol. GAUGE-R07364, encoded by LOC100754671 or Adi1.
- NADP+ + 2 l-cysteine <-> H+ + NADPH + l-cystine in the cytosol. NADPH:CoA-glutathione oxidoreductase EC:1.8.1.9 (EC 1.8.1.10), encoded by Txnrd1 or Txnrd2.
- (s)-3-sulfonatolactate(2-) [cytosol] -> (s)-3-sulfonatolactate(2-) [extracellular space]. L-sulfolactate transport (cytosol to extracellular), no gene assigned.
- putrescine + o2 + h2o -> hydrogen peroxide + ammonium + 4-aminobutanal in the extracellular space. Putrescine:oxygen oxidoreductase (deaminating) (EC 1.4.3.10, 1.4.3.22, 1.4.3.6), encoded by LOC100771382 or LOC100763954.
- h2o + s-adenosyl-l-homocysteine <-> l-homocysteine + adenosine in the cytosol. adenosylhomocysteinase, encoded by Ahcy or Ahcyl1 or Ahcyl2.
- l-homocysteine + 5-methyltetrahydrofolate -> H+ + l-methionine + 5,6,7,8-tetrahydrofolate in the cytosol. methionine synthase (EC 2.1.1.13), encoded by Mtr.
- atp c10h12n5o13p3 + h2o + l-methionine -> diphosphate + s-adenosyl-l-methionine + phosphate in the cytosol. methionine adenosyltransferase (EC 2.5.1.6), encoded by Mat1a or (Mat2b and Mat2a).
- s-adenosyl-l-methionine + DNA -> H+ + s-adenosyl-l-homocysteine + dna 5-methylcytosine in the cytosol. S-Adenosyl-L-Methionine:DNA (Cytosine-5-)-Methyltransferase, encoded by LOC100751727 or Dnmt3a or Dnmt1 or Dnmt3l.

Subsystem: METHIONINE AND CYSTEINE METABOLISM